One subsystem of AGORA2 Streptococcus pneumoniae BS458, a genome-scale metabolic model of Streptococcus pneumoniae BS458, version 2.01: 10 reactions and 13 genes.

1. 6-phospho-beta-galactosidase, EC 3.2.1.85
   H2O + Lactose 6-phosphate ⇌ 6-Phospho-D-galactose + D-glucose  (cytosol)

2. 6-phospho-beta-galactosidase, EC 3.2.1.85
   H2O + Lactose 6-phosphate ⇌ 6-Phospho-D-galactose + beta D-glucose  (cytosol)
   Genes: CGSSPBS458_RS10135

3. galactose-6-phosphate isomerase, EC 5.3.1.26
   6-Phospho-D-galactose ⇌ D-Tagatose 6-phosphate  (cytosol)
   Genes: CGSSPBS458_RS10100 or CGSSPBS458_RS10105

4. b-galactosidase, EC 3.2.1.23
   H2O + Lactose → D-Galactose + D-glucose  (cytosol)
   Genes: CGSSPBS458_RS05820 or CGSSPBS458_RS09475 or CGSSPBS458_RS09480

5. Galactokinase, EC 2.7.1.6
   ATP + D-Galactose → ADP + D-galactopyranose 1-phosphate + H+  (cytosol)
   Genes: CGSSPBS458_RS04770

6. Galactose-1-Phosphate Uridylyltransferase, EC 2.7.7.10, 2.7.7.64
   D-galactopyranose 1-phosphate + H+ + UTP ⇌ Diphosphate + UDP-D-galactose(2-)  (cytosol)
   Genes: CGSSPBS458_RS04775

7. UDPglucose 4-Epimerase, EC 5.1.3.2
   UDPglucose ⇌ UDP-D-galactose(2-)  (cytosol)
   Genes: CGSSPBS458_RS11440 or CGSSPBS458_RS10205 or CGSSPBS458_RS04705

8. UDPglucose-Hexose-1-Phosphate Uridylyltransferase, EC 2.7.7.12
   D-galactopyranose 1-phosphate + UDPglucose ⇌ D-Glucose 1-phosphate + UDP-D-galactose(2-)  (cytosol)

9. UTP-Glucose-1-Phosphate Uridylyltransferase, EC 2.7.7.9
   D-Glucose 1-phosphate + H+ + UTP ⇌ Diphosphate + UDPglucose  (cytosol)
   Genes: CGSSPBS458_RS05935

10. Tagatose-bisphosphate aldolase, EC 4.1.2.40
   D-Tagatose 1,6-biphosphate ⇌ Dihydroxyacetone phosphate + Glyceraldehyde 3-phosphate  (cytosol)
   Genes: CGSSPBS458_RS10115

Genes: CGSSPBS458_RS10135, CGSSPBS458_RS10100, CGSSPBS458_RS10105, CGSSPBS458_RS04770, CGSSPBS458_RS04775, CGSSPBS458_RS05935, CGSSPBS458_RS05820, CGSSPBS458_RS09475, CGSSPBS458_RS09480, CGSSPBS458_RS10115, CGSSPBS458_RS11440, CGSSPBS458_RS10205, CGSSPBS458_RS04705

Subsystem: Galactose metabolism